One subsystem of AGORA2 Cutibacterium acnes HL050PA3, a genome-scale metabolic model of Cutibacterium acnes HL050PA3, version 2.01: 20 reactions and 9 genes.

1. S-adenosylmethione:2-demthylmenaquinole methyltransferase (menaquinone 8), EC 2.1.1.163
   2-Demethylmenaquinol 8 + S-Adenosyl-L-methionine -> S-Adenosyl-L-homocysteine + H+ + Menaquinol 8  (cytosol)
   MetaNetX MNXR710

2. S-adenosylmethione:2-demthylmenaquinone methyltransferase (menaquinone 8)
   2-Demethylmenaquinone 8 + S-Adenosyl-L-methionine <-> S-Adenosyl-L-homocysteine + H+ + Menaquinone 8  (cytosol)
   Genes: 765102.3.689.peg
   MetaNetX MNXR68360

3. Chorismate pyruvate lyase, EC 4.1.3.40
   chorismate -> 4-hydroxybenzoate + Pyruvate  (cytosol)
   MetaNetX MNXR1161

4. Hydroxybenzoate octaprenyltransferase, EC 2.5.1.39
   4-hydroxybenzoate + all-trans-Octaprenyl diphosphate -> 3-Octaprenyl-4-hydroxybenzoate + Diphosphate  (cytosol)
   MetaNetX MNXR55621

5. Octaprenyl-hydroxybenzoate decarboxylase, EC 4.1.1.-
   3-Octaprenyl-4-hydroxybenzoate + H+ -> 2-Octaprenylphenol + CO2  (cytosol)
   MetaNetX MNXR3978

6. 2-Octaprenylphenol hydroxylase (anaerobic)
   2-Octaprenylphenol + 2 ATP + 3 H2O + NAD+ -> 2-Octaprenyl-6-hydroxyphenol + 2 ADP + 3 H+ + NADH + 2 phosphate  (cytosol)
   MetaNetX MNXR3981

7. 2-octaprenyl-6-hydroxyphenol methylase, EC 2.1.1.222, 2.1.1.64
   2-Octaprenyl-6-hydroxyphenol + S-Adenosyl-L-methionine -> 2-Octaprenyl-6-methoxyphenol + S-Adenosyl-L-homocysteine + H+  (cytosol)
   MetaNetX MNXR3953

8. 2-octaprenyl-6-methoxyphenol hydroxylase (anaerobic), EC 1.14.13.-
   2-Octaprenyl-6-methoxyphenol + 2 ATP + 3 H2O + NAD+ -> 2-Octaprenyl-6-methoxy-1,4-benzoquinol + 2 ADP + 3 H+ + NADH + 2 phosphate  (cytosol)

9. 2-Octaprenyl-6-methoxy-benzoquinol methylase, EC 2.1.1.201
   2-Octaprenyl-6-methoxy-1,4-benzoquinol + S-Adenosyl-L-methionine -> 2-Octaprenyl-3-methyl-6-methoxy- 1,4-benzoquinol + S-Adenosyl-L-homocysteine + H+  (cytosol)
   MetaNetX MNXR69584

10. 2-Octaprenyl-3-methyl-6-methoxy-1,4-benzoquinol hydroxylase (anaerobic), EC 1.14.13.-
   2-Octaprenyl-3-methyl-6-methoxy- 1,4-benzoquinol + 2 ATP + 3 H2O + NAD+ -> 2-Octaprenyl-3-methyl-5-hydroxy-6-methoxy-1,4-benzoquinol + 2 ADP + 3 H+ + NADH + 2 phosphate  (cytosol)
   MetaNetX MNXR69587

11. 3-Dimethylubiquinonol 3-methyltransferase, EC 2.1.1.64
   2-Octaprenyl-3-methyl-5-hydroxy-6-methoxy-1,4-benzoquinol + S-Adenosyl-L-methionine -> S-Adenosyl-L-homocysteine + H+ + Ubiquinol-8  (cytosol)
   MetaNetX MNXR1632

12. isochorismate synthase, EC 5.4.99.6
   chorismate <-> Isochorismate  (cytosol)
   Genes: 765102.3.1642.peg
   MetaNetX MNXR3070

13. 2-succinyl-5-enolpyruvyl-6-hydroxy-3-cyclohexene-1-carboxylic-acid synthase, EC 2.2.1.9
   2-Oxoglutarate + H+ + Isochorismate -> 2-Succinyl-5-enolpyruvyl-6-hydroxy-3-cyclohexene-1-carboxylate + CO2  (cytosol)
   Genes: 765102.3.1641.peg
   MetaNetX MNXR57284

14. 2-succinyl-6-hydroxy-2,4-cyclohexadiene-1-carboxylate synthase, EC 4.2.99.20
   2-Succinyl-5-enolpyruvyl-6-hydroxy-3-cyclohexene-1-carboxylate -> 2-Succinyl-6-hydroxy-2,4-cyclohexadiene-1-carboxylate + Pyruvate  (cytosol)
   MetaNetX MNXR57288

15. O-succinylbenzoate-CoA synthase, EC 4.2.1.-
   2-Succinyl-6-hydroxy-2,4-cyclohexadiene-1-carboxylate -> H2O + o-Succinylbenzoate  (cytosol)
   Genes: 765102.3.1640.peg
   MetaNetX MNXR4945

16. o-succinylbenzoate-CoA ligase, EC 6.2.1.26
   ATP + CoA + o-Succinylbenzoate -> AMP + Diphosphate + O-Succinylbenzoyl-CoA  (cytosol)
   Genes: 765102.3.1645.peg
   MetaNetX MNXR4944

17. 1,4-dihydroxy-2-naphthoyl-CoA synthase
   H+ + O-Succinylbenzoyl-CoA -> 1,4-Dihydroxy-2-naphthoyl-CoA + H2O  (cytosol)
   Genes: HMPREF9600_RS03410

18. 1,4-dihydroxy-2-naphthoyl-CoA hydrolase
   1,4-Dihydroxy-2-naphthoyl-CoA + H2O -> CoA + 1,4-Dihydroxy-2-naphthoate + H+  (cytosol)
   Genes: 765102.3.1523.peg

19. 1,4-dihydroxy-2-naphthoate octaprenyltransferase
   1,4-Dihydroxy-2-naphthoate + all-trans-Octaprenyl diphosphate -> 2-Demethylmenaquinone 8 + CO2 + H+ + Diphosphate  (cytosol)
   Genes: 765102.3.697.peg

20. naphthoate synthase, EC 4.1.3.36
   O-Succinylbenzoyl-CoA -> CoA + 1,4-Dihydroxy-2-naphthoate  (cytosol)
   Genes: 765102.3.1646.peg
   MetaNetX MNXR3857

Genes: 765102.3.689.peg, 765102.3.697.peg, HMPREF9600_RS03410, 765102.3.1642.peg, 765102.3.1523.peg, 765102.3.1646.peg, 765102.3.1641.peg, 765102.3.1645.peg, 765102.3.1640.peg

Subsystem: Ubiquinone and other terpenoid-quinone biosynthesis